ARA (lmarmiesse/TIMViz): ascorbate biosynthesis II (L-gulose pathway)
Organism: Arabidopsis thaliana
5 reactions and 2 genes.

reaction | equation | compartment | EC | gene rule | PMID
RXN-7771 | GDP-α-D-mannose -> GDP-L-gulose | cytosol | - | GME or GME | -
RXN4FS-8 | GDP-L-gulose + pI -> H+ + GDP + L-gulose-1-P | cytosol | - | - | -
RXN4FS-9 | H2O + L-gulose-1-P -> L-gulose + pI | cytosol | - | - | -
RXN4FS-10 | L-gulose -> 2 H+ + L-gulono-1,4-lactone | cytosol | - | - | -
RXN4FS-11 | L-gulono-1,4-lactone -> 3 H+ + L-ascorbate | cytosol | - | GLDH | -